# Biosynthesis of secondary metabolites - Pseudomonas aeruginosa M18 (part 1 of 3)
KEGG pathway paf01110
Organism: Pseudomonas aeruginosa M18 (Prokaryotes > Bacteria > other Gammaproteobacteria > Pseudomonas)
Projected from a reference pathway through KEGG orthologs, so not all of it need apply to this organism.
Class: Pathway map

[Valine/isoleucine biosynthesis, pyruvate => valine / 2-oxobutanoate => isoleucine (module M00019, complete in this genome)]
1. Pyruvate <=> (S)-2-Acetolactate. (S)-2-Acetolactate + CO2 <=> 2 Pyruvate (R00226, EC 2.2.1.6). Catalysed by acetolactate synthase I/II/III large subunit: PAM18_0757, PAM18_3009, PAM18_3714, ilvI (PAM18_4803); acetolactate synthase I/III small subunit: ilvH (PAM18_4802).
2. (S)-2-Acetolactate <=> 3-Hydroxy-3-methyl-2-oxobutanoic acid (R05071, EC 1.1.1.86). Catalysed by ketol-acid reductoisomerase: ilvC (PAM18_4801).
3. 3-Hydroxy-3-methyl-2-oxobutanoic acid <=> (R)-2,3-Dihydroxy-3-methylbutanoate. (R)-2,3-Dihydroxy-3-methylbutanoate + NADP+ <=> 3-Hydroxy-3-methyl-2-oxobutanoic acid + NADPH + H+ (R04440, EC 1.1.1.86). Catalysed by ketol-acid reductoisomerase: ilvC.
  Alternative to steps 2-3: (S)-2-Acetolactate => (R)-2,3-Dihydroxy-3-methylbutanoate. (R)-2,3-Dihydroxy-3-methylbutanoate + NADP+ <=> (S)-2-Acetolactate + NADPH + H+ (R04439, EC 1.1.1.86). Catalysed by ketol-acid reductoisomerase: ilvC.
4. (R)-2,3-Dihydroxy-3-methylbutanoate <=> 3-Methyl-2-oxobutanoic acid. (R)-2,3-Dihydroxy-3-methylbutanoate <=> 3-Methyl-2-oxobutanoic acid + H2O (R04441, EC 4.2.1.9). Catalysed by dihydroxy-acid dehydratase: ilvD (PAM18_0351).
5. 3-Methyl-2-oxobutanoic acid <=> L-Valine. L-Valine + 2-Oxoglutarate <=> 3-Methyl-2-oxobutanoic acid + L-Glutamate (R01214, EC 2.6.1.42). Catalysed by branched-chain amino acid aminotransferase: ilvE (PAM18_5127).
6. New starting compound: 2-Oxobutanoate <=> (S)-2-Aceto-2-hydroxybutanoate. Pyruvate + 2-Oxobutanoate <=> (S)-2-Aceto-2-hydroxybutanoate + CO2 (R08648, EC 2.2.1.6). Catalysed by acetolactate synthase I/II/III large subunit: PAM18_0757, PAM18_3009, PAM18_3714, ilvI; acetolactate synthase I/III small subunit: ilvH.
7. (S)-2-Aceto-2-hydroxybutanoate <=> (R)-3-Hydroxy-3-methyl-2-oxopentanoate (R05069, EC 1.1.1.86). Catalysed by ketol-acid reductoisomerase: ilvC.
8. (R)-3-Hydroxy-3-methyl-2-oxopentanoate <=> (R)-2,3-Dihydroxy-3-methylpentanoate. (R)-2,3-Dihydroxy-3-methylpentanoate + NADP+ <=> (R)-3-Hydroxy-3-methyl-2-oxopentanoate + NADPH + H+ (R05068, EC 1.1.1.86). Catalysed by ketol-acid reductoisomerase: ilvC.
9. (R)-2,3-Dihydroxy-3-methylpentanoate <=> (S)-3-Methyl-2-oxopentanoic acid. (R)-2,3-Dihydroxy-3-methylpentanoate <=> (S)-3-Methyl-2-oxopentanoic acid + H2O (R05070, EC 4.2.1.9). Catalysed by dihydroxy-acid dehydratase: ilvD.
10. (S)-3-Methyl-2-oxopentanoic acid <=> L-Isoleucine. L-Isoleucine + 2-Oxoglutarate <=> (S)-3-Methyl-2-oxopentanoic acid + L-Glutamate (R02199, EC 2.6.1.42). Catalysed by branched-chain amino acid aminotransferase: ilvE.

[Histidine biosynthesis, PRPP => histidine (module M00026, complete in this genome)]
1. 5-Phospho-alpha-D-ribose 1-diphosphate <=> 1-(5-Phospho-D-ribosyl)-ATP. 1-(5-Phospho-D-ribosyl)-ATP + Diphosphate <=> ATP + 5-Phospho-alpha-D-ribose 1-diphosphate (R01071, EC 2.4.2.17). Catalysed by ATP phosphoribosyltransferase: hisG (PAM18_4540); ATP phosphoribosyltransferase regulatory subunit: hisZ (PAM18_5050).
2. 1-(5-Phospho-D-ribosyl)-ATP <=> Phosphoribosyl-AMP. 1-(5-Phospho-D-ribosyl)-ATP + H2O <=> Phosphoribosyl-AMP + Diphosphate (R04035, EC 3.6.1.31). Catalysed by phosphoribosyl-ATP pyrophosphohydrolase: hisE (PAM18_5182).
3. Phosphoribosyl-AMP <=> 5-(5-Phospho-D-ribosylaminoformimino)-1-(5-phosphoribosyl)-imidazole-4-carboxamide. Phosphoribosyl-AMP + H2O <=> 5-(5-Phospho-D-ribosylaminoformimino)-1-(5-phosphoribosyl)-imidazole-4-carboxamide (R04037, EC 3.5.4.19). Catalysed by phosphoribosyl-AMP cyclohydrolase: hisI (PAM18_5181).
4. 5-(5-Phospho-D-ribosylaminoformimino)-1-(5-phosphoribosyl)-imidazole-4-carboxamide <=> N-(5'-Phospho-D-1'-ribulosylformimino)-5-amino-1-(5''-phospho-D-ribosyl)-4-imidazolecarboxamide (R04640, EC 5.3.1.16). Catalysed by phosphoribosylformimino-5-aminoimidazole carboxamide ribotide isomerase: hisA (PAM18_5255).
5. N-(5'-Phospho-D-1'-ribulosylformimino)-5-amino-1-(5''-phospho-D-ribosyl)-4-imidazolecarboxamide <=> D-erythro-1-(Imidazol-4-yl)glycerol 3-phosphate. N-(5'-Phospho-D-1'-ribulosylformimino)-5-amino-1-(5''-phospho-D-ribosyl)-4-imidazolecarboxamide + L-Glutamine <=> D-erythro-1-(Imidazol-4-yl)glycerol 3-phosphate + 1-(5'-Phosphoribosyl)-5-amino-4-imidazolecarboxamide + L-Glutamate (R04558, EC 4.3.2.10). Catalysed by imidazole glycerol-phosphate synthase subunit HisF: hisF1 (PAM18_5254); imidazole glycerol-phosphate synthase subunit HisH: hisH (PAM18_5257).
6. D-erythro-1-(Imidazol-4-yl)glycerol 3-phosphate <=> 3-(Imidazol-4-yl)-2-oxopropyl phosphate. D-erythro-1-(Imidazol-4-yl)glycerol 3-phosphate <=> 3-(Imidazol-4-yl)-2-oxopropyl phosphate + H2O (R03457, EC 4.2.1.19). Catalysed by imidazoleglycerol-phosphate dehydratase: hisB (PAM18_5258).
7. 3-(Imidazol-4-yl)-2-oxopropyl phosphate <=> L-Histidinol phosphate. L-Histidinol phosphate + 2-Oxoglutarate <=> 3-(Imidazol-4-yl)-2-oxopropyl phosphate + L-Glutamate (R03243, EC 2.6.1.9). Catalysed by histidinol-phosphate aminotransferase: hisC2 (PAM18_1807), PAM18_2507, hisC1 (PAM18_4538).
8. L-Histidinol phosphate <=> L-Histidinol. L-Histidinol phosphate + H2O <=> L-Histidinol + Orthophosphate (R03013, EC 3.1.3.15). Catalysed by histidinol-phosphatase: PAM18_0333, PAM18_3889.
9. L-Histidinol <=> L-Histidinal. L-Histidinol + NAD+ <=> L-Histidinal + NADH + H+ (R03012, EC 1.1.1.23). Catalysed by histidinol dehydrogenase: hisD (PAM18_4539).
10. L-Histidinal <=> L-Histidine. L-Histidinal + H2O + NAD+ <=> L-Histidine + NADH + H+ (R01163, EC 1.1.1.23). Catalysed by histidinol dehydrogenase: hisD.

[Heme biosynthesis, plants and bacteria, glutamate => heme (module M00121, complete in this genome)]
1. L-Glutamate <=> L-Glutamyl-tRNA(Glu). tRNA(Glu) + L-Glutamate + ATP <=> L-Glutamyl-tRNA(Glu) + Diphosphate + AMP (R05578, EC 6.1.1.17). Catalysed by glutamyl-tRNA synthetase: gltX (PAM18_1829).
2. L-Glutamyl-tRNA(Glu) <=> (S)-4-Amino-5-oxopentanoate. L-Glutamyl-tRNA(Glu) + NADPH + H+ <=> (S)-4-Amino-5-oxopentanoate + tRNA(Glu) + NADP+ (R04109, EC 1.2.1.70). Catalysed by glutamyl-tRNA reductase: hemA (PAM18_4763).
3. (S)-4-Amino-5-oxopentanoate <=> 5-Aminolevulinate. 5-Aminolevulinate <=> (S)-4-Amino-5-oxopentanoate (R02272, EC 5.4.3.8). Catalysed by glutamate-1-semialdehyde 2,1-aminomutase: PAM18_0852, hemL (PAM18_0962), PAM18_5645.
4. 5-Aminolevulinate <=> Porphobilinogen. 2 5-Aminolevulinate <=> Porphobilinogen + 2 H2O (R00036, EC 4.2.1.24). Catalysed by porphobilinogen synthase: hemB (PAM18_5362).
5. Porphobilinogen <=> Hydroxymethylbilane. 4 Porphobilinogen + H2O <=> Hydroxymethylbilane + 4 Ammonia (R00084, EC 2.5.1.61). Catalysed by hydroxymethylbilane synthase: hemC (PAM18_5380).
6. Hydroxymethylbilane <=> Uroporphyrinogen III. Hydroxymethylbilane <=> Uroporphyrinogen III + H2O (R03165, EC 4.2.1.75). Catalysed by uroporphyrinogen-III synthase: hemD (PAM18_5379).
7. Uroporphyrinogen III <=> Coproporphyrinogen III. Uroporphyrinogen III <=> Coproporphyrinogen III + 4 CO2 (R03197, EC 4.1.1.37). Catalysed by uroporphyrinogen decarboxylase: hemE (PAM18_5149).
8. Coproporphyrinogen III <=> Protoporphyrinogen IX. Coproporphyrinogen III + Oxygen <=> Protoporphyrinogen IX + 2 CO2 + 2 H2O (R03220, EC 1.3.3.3). Catalysed by coproporphyrinogen III oxidase: hemF (PAM18_0024). Alternatively: Coproporphyrinogen III + 2 S-Adenosyl-L-methionine <=> Protoporphyrinogen IX + 2 CO2 + 2 L-Methionine + 2 5'-Deoxyadenosine (R06895, EC 1.3.98.3). Catalysed by oxygen-independent coproporphyrinogen III oxidase: hemN (PAM18_3503).
9. Protoporphyrinogen IX => Protoporphyrin. Protoporphyrinogen IX + 3 Acceptor <=> Protoporphyrin + 3 Reduced acceptor (R12605, EC 1.3.99.-). Catalysed by protoporphyrinogen IX oxidase: PAM18_0642.
10. Protoporphyrin <=> Heme. Protoporphyrin + Fe2+ <=> Heme + 2 H+ (R00310, EC 4.98.1.1). Catalysed by protoporphyrin/coproporphyrin ferrochelatase: hemH (PAM18_4752).

[Riboflavin biosynthesis, plants and bacteria, GTP => riboflavin/FMN/FAD (module M00125, complete in this genome)]
1. GTP <=> 2,5-Diamino-6-(5-phospho-D-ribosylamino)pyrimidin-4(3H)-one. GTP + 4 H2O <=> Formate + 2,5-Diamino-6-(5-phospho-D-ribosylamino)pyrimidin-4(3H)-one + 2 Orthophosphate (R00425, EC 3.5.4.25). Catalysed by GTP cyclohydrolase II: ribA (PAM18_0893); 3,4-dihydroxy 2-butanone 4-phosphate synthase / GTP cyclohydrolase II: ribB (PAM18_0886).
2. 2,5-Diamino-6-(5-phospho-D-ribosylamino)pyrimidin-4(3H)-one <=> 5-Amino-6-(5'-phosphoribosylamino)uracil. 2,5-Diamino-6-(5-phospho-D-ribosylamino)pyrimidin-4(3H)-one + H2O <=> 5-Amino-6-(5'-phosphoribosylamino)uracil + Ammonia (R03459, EC 3.5.4.26). Catalysed by diaminohydroxyphosphoribosylaminopyrimidine deaminase / 5-amino-6-(5-phosphoribosylamino)uracil reductase: ribD (PAM18_0884).
3. 5-Amino-6-(5'-phosphoribosylamino)uracil <=> 5-Amino-6-(5'-phospho-D-ribitylamino)uracil. 5-Amino-6-(5'-phospho-D-ribitylamino)uracil + NADP+ <=> 5-Amino-6-(5'-phosphoribosylamino)uracil + NADPH + H+ (R03458, EC 1.1.1.193). Catalysed by diaminohydroxyphosphoribosylaminopyrimidine deaminase / 5-amino-6-(5-phosphoribosylamino)uracil reductase: ribD.
4. 5-Amino-6-(5'-phospho-D-ribitylamino)uracil <=> 5-Amino-6-(1-D-ribitylamino)uracil. 5-Amino-6-(5'-phospho-D-ribitylamino)uracil + H2O <=> 5-Amino-6-(1-D-ribitylamino)uracil + Orthophosphate (R07280, EC 3.1.3.104). Catalysed by FMN hydrolase / 5-amino-6-(5-phospho-D-ribitylamino)uracil phosphatase: PAM18_5402.
5. New starting compound: D-Ribulose 5-phosphate <=> L-3,4-Dihydroxybutan-2-one 4-phosphate. D-Ribulose 5-phosphate <=> L-3,4-Dihydroxybutan-2-one 4-phosphate + Formate (R07281, EC 4.1.99.12). Catalysed by 3,4-dihydroxy 2-butanone 4-phosphate synthase / GTP cyclohydrolase II: ribB.
6. 5-Amino-6-(1-D-ribitylamino)uracil + L-3,4-Dihydroxybutan-2-one 4-phosphate <=> 6,7-Dimethyl-8-(D-ribityl)lumazine. 5-Amino-6-(1-D-ribitylamino)uracil + L-3,4-Dihydroxybutan-2-one 4-phosphate <=> 6,7-Dimethyl-8-(D-ribityl)lumazine + 2 H2O + Orthophosphate (R04457, EC 2.5.1.78). Catalysed by 6,7-dimethyl-8-ribityllumazine synthase: ribH (PAM18_0887).
7. 6,7-Dimethyl-8-(D-ribityl)lumazine <=> Riboflavin. 2 6,7-Dimethyl-8-(D-ribityl)lumazine <=> Riboflavin + 5-Amino-6-(1-D-ribitylamino)uracil (R00066, EC 2.5.1.9). Catalysed by riboflavin synthase: ribC (PAM18_0885).
8. Riboflavin <=> FMN. ATP + Riboflavin <=> ADP + FMN (R00549, EC 2.7.1.26). Catalysed by riboflavin kinase / FMN adenylyltransferase: ribF (PAM18_4654).
9. FMN <=> FAD. ATP + FMN <=> Diphosphate + FAD (R00161, EC 2.7.7.2). Catalysed by riboflavin kinase / FMN adenylyltransferase: ribF.

[Ubiquinone biosynthesis, prokaryotes, chorismate (+ polyprenyl-PP) => ubiquinol (module M00117, complete in this genome)]
1. Chorismate <=> 4-Hydroxybenzoate. 4-Hydroxybenzoate + Pyruvate <=> Chorismate (R01302, EC 4.1.3.40). Catalysed by chorismate lyase: ubiC (PAM18_5477).
2. 4-Hydroxybenzoate + all-trans-Polyprenyl diphosphate <=> 4-Hydroxy-3-polyprenylbenzoate. all-trans-Polyprenyl diphosphate + 4-Hydroxybenzoate <=> 4-Hydroxy-3-polyprenylbenzoate + Diphosphate (R05000, EC 2.5.1.39). Catalysed by 4-hydroxybenzoate polyprenyltransferase: ubiA (PAM18_5478).
3. 4-Hydroxy-3-polyprenylbenzoate <=> 2-Polyprenylphenol. 2-Polyprenylphenol + CO2 <=> 4-Hydroxy-3-polyprenylbenzoate (R04985, EC 4.1.1.98). Catalysed by 4-hydroxy-3-polyprenylbenzoate decarboxylase: PAM18_5356; flavin prenyltransferase: PAM18_0921.
4. 2-Polyprenylphenol <=> 2-Polyprenyl-6-hydroxyphenol. 2-Polyprenylphenol + NADPH + H+ + Oxygen <=> 2-Polyprenyl-6-hydroxyphenol + NADP+ + H2O (R08768, EC 1.14.13.240). Catalysed by 2-polyprenylphenol 6-hydroxylase: PAM18_5339.
5. 2-Polyprenyl-6-hydroxyphenol <=> 2-Polyprenyl-6-methoxyphenol. 2-Polyprenyl-6-hydroxyphenol + S-Adenosyl-L-methionine <=> 2-Polyprenyl-6-methoxyphenol + S-Adenosyl-L-homocysteine (R08769, EC 2.1.1.222). Catalysed by 2-polyprenyl-6-hydroxyphenyl methylase / 3-demethylubiquinone-9 3-methyltransferase: ubiG (PAM18_1801).
6. 2-Polyprenyl-6-methoxyphenol <=> 2-Methoxy-6-all-trans-polyprenyl-1,4-benzoquinol. 2-Polyprenyl-6-methoxyphenol + Oxygen <=> 2-Methoxy-6-all-trans-polyprenyl-1,4-benzoquinol + H2O (R12658, EC 1.14.13.-). Catalysed by 2-octaprenyl-6-methoxyphenol hydroxylase: ubiH (PAM18_5341).
7. 2-Methoxy-6-all-trans-polyprenyl-1,4-benzoquinol <=> 5-Methoxy-2-methyl-3-(all-trans-polyprenyl)benzene-1,4-diol. S-Adenosyl-L-methionine + 2-Methoxy-6-all-trans-polyprenyl-1,4-benzoquinol <=> S-Adenosyl-L-homocysteine + 5-Methoxy-2-methyl-3-(all-trans-polyprenyl)benzene-1,4-diol (R09737, EC 2.1.1.201). Catalysed by demethylmenaquinone methyltransferase / 2-methoxy-6-polyprenyl-1,4-benzoquinol methylase: ubiE (PAM18_5178).
8. 5-Methoxy-2-methyl-3-(all-trans-polyprenyl)benzene-1,4-diol <=> 3-Demethylubiquinol. 5-Methoxy-2-methyl-3-(all-trans-polyprenyl)benzene-1,4-diol + Reduced acceptor + Oxygen <=> 3-Demethylubiquinol + Acceptor + H2O (R12067, EC 1.14.99.60). Catalysed by 3-demethoxyubiquinol 3-hydroxylase: PAM18_0636.
9. 3-Demethylubiquinol <=> Ubiquinol. S-Adenosyl-L-methionine + 3-Demethylubiquinol <=> S-Adenosyl-L-homocysteine + Ubiquinol (R12657, EC 2.1.1.64). Catalysed by 2-polyprenyl-6-hydroxyphenyl methylase / 3-demethylubiquinone-9 3-methyltransferase: ubiG.

[Siroheme biosynthesis, glutamyl-tRNA => siroheme (module M00846, complete in this genome)]
1. L-Glutamyl-tRNA(Glu) <=> (S)-4-Amino-5-oxopentanoate. Reaction R04109 (hemA), as in step 2 of module M00121.
2. (S)-4-Amino-5-oxopentanoate <=> 5-Aminolevulinate. Reaction R02272 (PAM18_0852, hemL, PAM18_5645), as in step 3 of module M00121.
3. 5-Aminolevulinate <=> Porphobilinogen. Reaction R00036 (hemB), as in step 4 of module M00121.
4. Porphobilinogen <=> Hydroxymethylbilane. Reaction R00084 (hemC), as in step 5 of module M00121.
5. Hydroxymethylbilane <=> Uroporphyrinogen III. Reaction R03165 (hemD), as in step 6 of module M00121.
6. Uroporphyrinogen III <=> Precorrin 2. 2 S-Adenosyl-L-methionine + Uroporphyrinogen III <=> 2 S-Adenosyl-L-homocysteine + Precorrin 2 (R03194, EC 2.1.1.107). Catalysed by uroporphyrin-III C-methyltransferase / precorrin-2 dehydrogenase / sirohydrochlorin ferrochelatase: cysG (PAM18_2364); uroporphyrin-III C-methyltransferase: PAM18_0509, cobA (PAM18_3268); uroporphyrin-III C-methyltransferase: PAM18_5378.
7. Precorrin 2 <=> Sirohydrochlorin. Precorrin 2 + NAD+ <=> Sirohydrochlorin + NADH + H+ (R03947, EC 1.3.1.76). Catalysed by uroporphyrin-III C-methyltransferase / precorrin-2 dehydrogenase / sirohydrochlorin ferrochelatase: cysG.
8. Sirohydrochlorin <=> Siroheme. Siroheme + 2 H+ <=> Fe2+ + Sirohydrochlorin (R02864, EC 4.99.1.4). Catalysed by uroporphyrin-III C-methyltransferase / precorrin-2 dehydrogenase / sirohydrochlorin ferrochelatase: cysG.

[Pyocyanine biosynthesis, chorismate => pyocyanine (module M00835, complete in this genome)]
1. Chorismate <=> 2-Amino-2-deoxyisochorismate. 2-Amino-2-deoxyisochorismate + L-Glutamate <=> Chorismate + L-Glutamine (R08956, EC 2.6.1.86). Catalysed by 2-amino-4-deoxychorismate synthase: phzE1 (PAM18_0723), phzE2 (PAM18_3139).
2. 2-Amino-2-deoxyisochorismate <=> (5S,6S)-6-Amino-5-hydroxycyclohexa-1,3-diene-1-carboxylate. 2-Amino-2-deoxyisochorismate + H2O <=> (5S,6S)-6-Amino-5-hydroxycyclohexa-1,3-diene-1-carboxylate + Pyruvate (R11463, EC 3.3.2.15). Catalysed by trans-2,3-dihydro-3-hydroxyanthranilic acid synthase: phzD1 (PAM18_0724), phzD2 (PAM18_3140).
3. (5S,6S)-6-Amino-5-hydroxycyclohexa-1,3-diene-1-carboxylate <=> (1R,6S)-6-Amino-5-oxocyclohex-2-ene-1-carboxylate (R09707, EC 5.3.3.17). Catalysed by trans-2,3-dihydro-3-hydroxyanthranilate isomerase: phzF1 (PAM18_0722), phzF2 (PAM18_3138).
4. (1R,6S)-6-Amino-5-oxocyclohex-2-ene-1-carboxylate <=> (1R,5aS,6R)-4a-Hydroxy-1,4,4a,5,5a,6,9,10a-octahydrophenazine-1,6-dicarboxylate. 2 (1R,6S)-6-Amino-5-oxocyclohex-2-ene-1-carboxylate <=> (1R,5aS,6R)-4a-Hydroxy-1,4,4a,5,5a,6,9,10a-octahydrophenazine-1,6-dicarboxylate + H2O (R11568). Catalysed by phenazine biosynthesis protein: phzB1 (PAM18_0726), phzA1 (PAM18_0727), phzB2 (PAM18_3142), phzA2 (PAM18_3143).
5. (1R,5aS,6R)-4a-Hydroxy-1,4,4a,5,5a,6,9,10a-octahydrophenazine-1,6-dicarboxylate <=> (1R,6R)-1,4,5,5a,6,9-Hexahydrophenazine-1,6-dicarboxylate. (1R,5aS,6R)-4a-Hydroxy-1,4,4a,5,5a,6,9,10a-octahydrophenazine-1,6-dicarboxylate <=> (1R,6R)-1,4,5,5a,6,9-Hexahydrophenazine-1,6-dicarboxylate + H2O (R11569). Catalysed by phenazine biosynthesis protein: phzB1, phzA1, phzB2, phzA2.
6. (1R,6R)-1,4,5,5a,6,9-Hexahydrophenazine-1,6-dicarboxylate => (1R,10aS)-1,4,10,10a-Tetrahydrophenazine-1-carboxylate. (1R,6R)-1,4,5,5a,6,9-Hexahydrophenazine-1,6-dicarboxylate + Oxygen <=> (1R,10aS)-1,4,10,10a-Tetrahydrophenazine-1-carboxylate + Hydrogen peroxide + CO2 (R11570). Non-enzymatic.
7. (1R,10aS)-1,4,10,10a-Tetrahydrophenazine-1-carboxylate <=> (10aS)-10,10a-Dihydrophenazine-1-carboxylate. (1R,10aS)-1,4,10,10a-Tetrahydrophenazine-1-carboxylate + Oxygen <=> (10aS)-10,10a-Dihydrophenazine-1-carboxylate + Hydrogen peroxide (R11491, EC 1.10.3.16). Catalysed by dihydrophenazinedicarboxylate synthase: phzG1 (PAM18_0721), phzG2 (PAM18_3137).
8. (10aS)-10,10a-Dihydrophenazine-1-carboxylate <=> 5,10-Dihydrophenazine-1-carboxylate (R11576). Non-enzymatic.
9. 5,10-Dihydrophenazine-1-carboxylate => Phenazine-1-carboxylate. 5,10-Dihydrophenazine-1-carboxylate + Oxygen <=> Phenazine-1-carboxylate + Hydrogen peroxide (R11577). Non-enzymatic.
10. Phenazine-1-carboxylate <=> 5-Methylphenazine-1-carboxylate. S-Adenosyl-L-methionine + Phenazine-1-carboxylate + H+ <=> S-Adenosyl-L-homocysteine + 5-Methylphenazine-1-carboxylate (R11533, EC 2.1.1.327). Catalysed by phenazine-1-carboxylate N-methyltransferase: phzM (PAM18_0728).
11. 5-Methylphenazine-1-carboxylate <=> Pyocyanine. 5-Methylphenazine-1-carboxylate + NADH + Oxygen <=> Pyocyanine + NAD+ + CO2 + H2O (R11346, EC 1.14.13.218). Catalysed by 5-methylphenazine-1-carboxylate 1-monooxygenase: phzS (PAM18_0720).

[Ubiquinone biosynthesis, O2-independent, prokaryotes, chorismate (+ polyprenyl-PP) => ubiquinol (module M00989, complete in this genome)]
1. Chorismate <=> 4-Hydroxybenzoate. Reaction R01302 (ubiC), as in step 1 of module M00117.
2. 4-Hydroxybenzoate + all-trans-Polyprenyl diphosphate <=> 4-Hydroxy-3-polyprenylbenzoate. Reaction R05000 (ubiA), as in step 2 of module M00117.
3. 4-Hydroxy-3-polyprenylbenzoate <=> 2-Polyprenylphenol. Reaction R04985 (PAM18_5356, PAM18_0921), as in step 3 of module M00117.
4. 2-Polyprenylphenol <=> 2-Polyprenyl-6-hydroxyphenol. 2-Polyprenylphenol + Prephenate + Acceptor <=> 2-Polyprenyl-6-hydroxyphenol + Phenylpyruvate + CO2 + Reduced acceptor (R13439, EC 1.97.1.15). Catalysed by 2-(all-trans-polyprenyl)phenol 6-hydroxylase (prephenate) UbiU: PAM18_1027; 2-(all-trans-polyprenyl)phenol 6-hydroxylase (prephenate) UbiV: PAM18_1028.
5. 2-Polyprenyl-6-hydroxyphenol <=> 2-Polyprenyl-6-methoxyphenol. Reaction R08769 (ubiG), as in step 5 of module M00117.
6. 2-Polyprenyl-6-methoxyphenol <=> 2-Methoxy-6-all-trans-polyprenyl-1,4-benzoquinol. 2-Polyprenyl-6-methoxyphenol + Prephenate + Acceptor <=> 2-Methoxy-6-all-trans-polyprenyl-1,4-benzoquinol + Phenylpyruvate + CO2 + Reduced acceptor (R13440, EC 1.97.1.15). Catalysed by 2-(all-trans-polyprenyl)phenol 6-hydroxylase (prephenate) UbiU: PAM18_1027; 2-(all-trans-polyprenyl)phenol 6-hydroxylase (prephenate) UbiV: PAM18_1028.
7. 2-Methoxy-6-all-trans-polyprenyl-1,4-benzoquinol <=> 5-Methoxy-2-methyl-3-(all-trans-polyprenyl)benzene-1,4-diol. Reaction R09737 (ubiE), as in step 7 of module M00117.
8. 5-Methoxy-2-methyl-3-(all-trans-polyprenyl)benzene-1,4-diol <=> 3-Demethylubiquinol. 5-Methoxy-2-methyl-3-(all-trans-polyprenyl)benzene-1,4-diol + Prephenate + Acceptor <=> 3-Demethylubiquinol + Phenylpyruvate + CO2 + Reduced acceptor (R13441, EC 1.97.1.15). Catalysed by 2-(all-trans-polyprenyl)phenol 6-hydroxylase (prephenate) UbiU: PAM18_1027; 2-(all-trans-polyprenyl)phenol 6-hydroxylase (prephenate) UbiV: PAM18_1028.
9. 3-Demethylubiquinol <=> Ubiquinol. Reaction R12657 (ubiG), as in step 9 of module M00117.

[PQS (Pseudomonas quinolone signal) biosynthesis, anthranilate (+ octanoyl-CoA) => HHQ => PQS (module M01065, complete in this genome)]
1. Anthranilate <=> Anthraniloyl-CoA. ATP + Anthranilate + CoA <=> AMP + Diphosphate + Anthraniloyl-CoA (R00982, EC 6.2.1.32). Catalysed by anthranilate-CoA ligase: pqsA (PAM18_4052).
2. Anthraniloyl-CoA <=> S-Anthraniloyl-L-cysteinyl-protein. Anthraniloyl-CoA + L-Cysteinyl-protein <=> S-Anthraniloyl-L-cysteinyl-protein + CoA (R11586, EC 2.3.1.262). Catalysed by anthraniloyl-CoA anthraniloyltransferase: pqsD (PAM18_4049).
3. S-Anthraniloyl-L-cysteinyl-protein <=> (2-Aminobenzoyl)acetyl-CoA. S-Anthraniloyl-L-cysteinyl-protein + Malonyl-CoA <=> (2-Aminobenzoyl)acetyl-CoA + CO2 + S-Anthraniloyl-L-cysteinyl-protein (R11587, EC 2.3.1.262). Catalysed by anthraniloyl-CoA anthraniloyltransferase: pqsD.
4. (2-Aminobenzoyl)acetyl-CoA <=> (2-Aminobenzoyl)acetate. (2-Aminobenzoyl)acetyl-CoA + H2O <=> (2-Aminobenzoyl)acetate + CoA (R11542, EC 3.1.2.32). Catalysed by 2-aminobenzoylacetyl-CoA thioesterase: pqsE (PAM18_4048).
5. New starting compound: Octanoyl-CoA <=> S-Octanoyl-L-cysteinyl-protein. Octanoyl-CoA + L-Cysteinyl-protein <=> S-Octanoyl-L-cysteinyl-protein + CoA (R10590, EC 2.3.1.230). Catalysed by 2-heptyl-4(1H)-quinolone synthase subunit PqsB: pqsB (PAM18_4051); 2-heptyl-4(1H)-quinolone synthase subunit PqsC: pqsC (PAM18_4050).
6. S-Octanoyl-L-cysteinyl-protein + (2-Aminobenzoyl)acetate <=> 1-(2-Aminophenyl)decane-1,3-dione. S-Octanoyl-L-cysteinyl-protein + (2-Aminobenzoyl)acetate <=> 1-(2-Aminophenyl)decane-1,3-dione + CO2 + L-Cysteinyl-protein (R11589, EC 2.3.1.230). Catalysed by 2-heptyl-4(1H)-quinolone synthase subunit PqsB: pqsB; 2-heptyl-4(1H)-quinolone synthase subunit PqsC: pqsC.
7. 1-(2-Aminophenyl)decane-1,3-dione <=> 2-Heptyl-4(1H)-quinolone. 1-(2-Aminophenyl)decane-1,3-dione <=> 2-Heptyl-4(1H)-quinolone + H2O (R11590, EC 2.3.1.230). Catalysed by 2-heptyl-4(1H)-quinolone synthase subunit PqsB: pqsB; 2-heptyl-4(1H)-quinolone synthase subunit PqsC: pqsC.
8. 2-Heptyl-4(1H)-quinolone <=> 2-Heptyl-3-hydroxy-quinolone. 2-Heptyl-4(1H)-quinolone + NADH + H+ + Oxygen <=> 2-Heptyl-3-hydroxy-quinolone + NAD+ + H2O (R10467, EC 1.14.13.182). Catalysed by 2-heptyl-3-hydroxy-4(1H)-quinolone synthase: pqsH (PAM18_2406).

[Tryptophan biosynthesis, chorismate => tryptophan (module M00023, complete in this genome)]
1. Chorismate <=> Anthranilate. Chorismate + Ammonia <=> Anthranilate + Pyruvate + H2O (R00985, EC 4.1.3.27). Catalysed by anthranilate synthase component I: trpE (PAM18_0610), phnA (PAM18_4047); anthranilate synthase component II: trpG (PAM18_0630), phnB (PAM18_4046). Alternatively: Chorismate + L-Glutamine <=> Anthranilate + Pyruvate + L-Glutamate (R00986, EC 4.1.3.27). Catalysed by anthranilate synthase component I: trpE, phnA; anthranilate synthase component II: trpG, phnB.
2. Anthranilate <=> N-(5-Phospho-D-ribosyl)anthranilate. N-(5-Phospho-D-ribosyl)anthranilate + Diphosphate <=> Anthranilate + 5-Phospho-alpha-D-ribose 1-diphosphate (R01073, EC 2.4.2.18). Catalysed by anthranilate phosphoribosyltransferase: trpD (PAM18_0631).
3. N-(5-Phospho-D-ribosyl)anthranilate <=> 1-(2-Carboxyphenylamino)-1-deoxy-D-ribulose 5-phosphate (R03509, EC 5.3.1.24). Catalysed by phosphoribosylanthranilate isomerase: trpF (PAM18_1850).
4. 1-(2-Carboxyphenylamino)-1-deoxy-D-ribulose 5-phosphate <=> Indoleglycerol phosphate. 1-(2-Carboxyphenylamino)-1-deoxy-D-ribulose 5-phosphate <=> Indoleglycerol phosphate + CO2 + H2O (R03508, EC 4.1.1.48). Catalysed by indole-3-glycerol phosphate synthase: trpC (PAM18_0632).
5. Indoleglycerol phosphate <=> L-Tryptophan. L-Serine + Indoleglycerol phosphate <=> L-Tryptophan + D-Glyceraldehyde 3-phosphate + H2O (R02722, EC 4.2.1.20). Catalysed by tryptophan synthase alpha chain: trpA (PAM18_0036); tryptophan synthase beta chain: trpB (PAM18_0037).

[Threonine biosynthesis, aspartate => homoserine => threonine (module M00018, complete in this genome)]
1. L-Aspartate <=> 4-Phospho-L-aspartate. ATP + L-Aspartate <=> ADP + 4-Phospho-L-aspartate (R00480, EC 2.7.2.4). Catalysed by aspartate kinase: lysC (PAM18_4135).
2. 4-Phospho-L-aspartate <=> L-Aspartate 4-semialdehyde. L-Aspartate 4-semialdehyde + Orthophosphate + NADP+ <=> 4-Phospho-L-aspartate + NADPH + H+ (R02291, EC 1.2.1.11). Catalysed by aspartate-semialdehyde dehydrogenase: asd (PAM18_1846).
3. L-Aspartate 4-semialdehyde <=> L-Homoserine. L-Homoserine + NAD+ <=> L-Aspartate 4-semialdehyde + NADH + H+ (R01773, EC 1.1.1.3). Catalysed by homoserine dehydrogenase: hom (PAM18_1209). Alternatively: L-Homoserine + NADP+ <=> L-Aspartate 4-semialdehyde + NADPH + H+ (R01775, EC 1.1.1.3). Catalysed by homoserine dehydrogenase: hom.
4. L-Homoserine <=> O-Phospho-L-homoserine. ATP + L-Homoserine <=> ADP + O-Phospho-L-homoserine (R01771, EC 2.7.1.39). Catalysed by phosphoserine / homoserine phosphotransferase: thrH (PAM18_3289); homoserine kinase type II: thrB (PAM18_5616).
5. O-Phospho-L-homoserine <=> L-Threonine. O-Phospho-L-homoserine + H2O <=> L-Threonine + Orthophosphate (R01466, EC 4.2.3.1). Catalysed by threonine synthase: thrC (PAM18_1210).

[Pantothenate biosynthesis, valine/L-aspartate => pantothenate (module M00119, complete in this genome)]
1. L-Valine <=> 3-Methyl-2-oxobutanoic acid. Reaction R01214 (ilvE), as in step 5 of module M00019.
2. 3-Methyl-2-oxobutanoic acid <=> 2-Dehydropantoate. 5,10-Methylenetetrahydrofolate + 3-Methyl-2-oxobutanoic acid + H2O <=> Tetrahydrofolate + 2-Dehydropantoate (R01226, EC 2.1.2.11). Catalysed by 3-methyl-2-oxobutanoate hydroxymethyltransferase: panB (PAM18_3449), panB (PAM18_4837).
3. 2-Dehydropantoate <=> (R)-Pantoate. (R)-Pantoate + NADP+ <=> 2-Dehydropantoate + NADPH + H+ (R02472, EC 1.1.1.169). Catalysed by 2-dehydropantoate 2-reductase: PAM18_3294, panE (PAM18_4488).
4. New starting compound: L-Aspartate <=> beta-Alanine. L-Aspartate <=> beta-Alanine + CO2 (R00489, EC 4.1.1.11). Catalysed by aspartate 1-decarboxylase: panD (PAM18_4839).
5. (R)-Pantoate + beta-Alanine <=> Pantothenate. ATP + (R)-Pantoate + beta-Alanine <=> AMP + Diphosphate + Pantothenate (R02473, EC 6.3.2.1). Catalysed by pantoate--beta-alanine ligase: panC (PAM18_4838).

[Leucine biosynthesis, 2-oxoisovalerate => 2-oxoisocaproate (module M00432, complete in this genome)]
1. 3-Methyl-2-oxobutanoic acid + Acetyl-CoA <=> alpha-Isopropylmalate. alpha-Isopropylmalate + CoA <=> Acetyl-CoA + 3-Methyl-2-oxobutanoic acid + H2O (R01213, EC 2.3.3.13). Catalysed by 2-isopropylmalate synthase: leuA (PAM18_1146).
2. alpha-Isopropylmalate <=> (2R,3S)-3-Isopropylmalate. alpha-Isopropylmalate <=> 2-Isopropylmaleate + H2O (R03968, EC 4.2.1.33). Catalysed by 3-isopropylmalate/(R)-2-methylmalate dehydratase large subunit: leuC (PAM18_1842); 3-isopropylmalate/(R)-2-methylmalate dehydratase small subunit: leuD (PAM18_1843). Then: (2R,3S)-3-Isopropylmalate <=> 2-Isopropylmaleate + H2O (R04001, EC 4.2.1.33). Catalysed by 3-isopropylmalate/(R)-2-methylmalate dehydratase large subunit: leuC; 3-isopropylmalate/(R)-2-methylmalate dehydratase small subunit: leuD.
3. (2R,3S)-3-Isopropylmalate => 4-Methyl-2-oxopentanoate. (2R,3S)-3-Isopropylmalate + NAD+ <=> (2S)-2-Isopropyl-3-oxosuccinate + NADH + H+ (R04426, EC 1.1.1.85). Catalysed by 3-isopropylmalate dehydrogenase: leuB (PAM18_1845). Then: 4-Methyl-2-oxopentanoate + CO2 <=> (2S)-2-Isopropyl-3-oxosuccinate (R01652). Non-enzymatic.

[dTDP-L-Rha biosynthesis, Glc-1P => dTDP-L-Rha (module M00793, complete in this genome)]
1. D-Glucose 1-phosphate <=> dTDP-glucose. dTTP + D-Glucose 1-phosphate <=> Diphosphate + dTDP-glucose (R02328, EC 2.7.7.24). Catalysed by glucose-1-phosphate thymidylyltransferase: rmlA (PAM18_5280).
2. dTDP-glucose <=> dTDP-4-oxo-6-deoxy-D-glucose. dTDP-glucose <=> dTDP-4-oxo-6-deoxy-D-glucose + H2O (R06513, EC 4.2.1.46). Catalysed by dTDP-glucose 4,6-dehydratase: rmlB (PAM18_5278).
3. dTDP-4-oxo-6-deoxy-D-glucose <=> dTDP-4-dehydro-beta-L-rhamnose (R06514, EC 5.1.3.13). Catalysed by dTDP-4-dehydrorhamnose 3,5-epimerase: rmlC (PAM18_5281).
4. dTDP-4-dehydro-beta-L-rhamnose <=> dTDP-L-rhamnose. dTDP-L-rhamnose + NADP+ <=> dTDP-4-dehydro-beta-L-rhamnose + NADPH + H+ (R02777, EC 1.1.1.133). Catalysed by dTDP-4-dehydrorhamnose reductase: PAM18_0871, rmlD (PAM18_5279).

[Phenylalanine biosynthesis, chorismate => phenylpyruvate => phenylalanine (module M00024, complete in this genome)]
1. Chorismate <=> Prephenate (R01715, EC 5.4.99.5). Catalysed by chorismate mutase: PAM18_5303; chorismate mutase / prephenate dehydratase: pheA (PAM18_1806).
2. Prephenate <=> Phenylpyruvate. Prephenate <=> Phenylpyruvate + H2O + CO2 (R01373, EC 4.2.1.51, 4.2.1.91). Catalysed by cyclohexadienyl dehydratase: pheC (PAM18_1490); chorismate mutase / prephenate dehydratase: pheA.
3. Phenylpyruvate <=> L-Phenylalanine. L-Phenylalanine + 2-Oxoglutarate <=> Phenylpyruvate + L-Glutamate (R00694, EC 2.6.1.1, 2.6.1.57, 2.6.1.9). Catalysed by aspartate aminotransferase: phhC (PAM18_4169); histidinol-phosphate aminotransferase: hisC2, PAM18_2507, hisC1; aromatic-amino-acid transaminase: PAM18_1824.

[Cysteine biosynthesis, serine => cysteine (module M00021, complete in this genome)]
1. L-Serine <=> O-Acetyl-L-serine. L-Serine + Acetyl-CoA <=> O-Acetyl-L-serine + CoA (R00586, EC 2.3.1.30). Catalysed by serine O-acetyltransferase: cysE (PAM18_1122), PAM18_2938.
2. O-Acetyl-L-serine + Hydrogen sulfide <=> L-Cysteine. O-Acetyl-L-serine + Hydrogen sulfide <=> L-Cysteine + Acetate (R00897, EC 2.5.1.47). Catalysed by cysteine synthase: PAM18_2939.

[C5 isoprenoid biosynthesis, non-mevalonate pathway (module M00096, partly present)]
1. D-Glyceraldehyde 3-phosphate + Pyruvate <=> 1-Deoxy-D-xylulose 5-phosphate. Pyruvate + D-Glyceraldehyde 3-phosphate <=> 1-Deoxy-D-xylulose 5-phosphate + CO2 (R05636, EC 2.2.1.7). Catalysed by 1-deoxy-D-xylulose-5-phosphate synthase: dxs (PAM18_0896).
2. 1-Deoxy-D-xylulose 5-phosphate <=> 2-C-Methyl-D-erythritol 4-phosphate. 2-C-Methyl-D-erythritol 4-phosphate + NADP+ <=> 1-Deoxy-D-xylulose 5-phosphate + NADPH + H+ (R05688, EC 1.1.1.267). Catalysed by 1-deoxy-D-xylulose-5-phosphate reductoisomerase: dxr (PAM18_1296).
3. 2-C-Methyl-D-erythritol 4-phosphate <=> 4-(Cytidine 5'-diphospho)-2-C-methyl-D-erythritol. 2-C-Methyl-D-erythritol 4-phosphate + CTP <=> 4-(Cytidine 5'-diphospho)-2-C-methyl-D-erythritol + Diphosphate (R05633, EC 2.7.7.60). Catalysed by 2-C-methyl-D-erythritol 4-phosphate cytidylyltransferase: ispD (PAM18_1313).
4. 4-(Cytidine 5'-diphospho)-2-C-methyl-D-erythritol <=> 2-Phospho-4-(cytidine 5'-diphospho)-2-C-methyl-D-erythritol. 4-(Cytidine 5'-diphospho)-2-C-methyl-D-erythritol + ATP <=> 2-Phospho-4-(cytidine 5'-diphospho)-2-C-methyl-D-erythritol + ADP (R05634, EC 2.7.1.148). Catalysed by 4-diphosphocytidyl-2-C-methyl-D-erythritol kinase: ipk (PAM18_4766).
5. 2-Phospho-4-(cytidine 5'-diphospho)-2-C-methyl-D-erythritol <=> 2-C-Methyl-D-erythritol 2,4-cyclodiphosphate. 2-Phospho-4-(cytidine 5'-diphospho)-2-C-methyl-D-erythritol <=> 2-C-Methyl-D-erythritol 2,4-cyclodiphosphate + CMP (R05637, EC 4.6.1.12). Catalysed by 2-C-methyl-D-erythritol 2,4-cyclodiphosphate synthase: ispF (PAM18_1319).
6. 2-C-Methyl-D-erythritol 2,4-cyclodiphosphate <=> 1-Hydroxy-2-methyl-2-butenyl 4-diphosphate. 2-C-Methyl-D-erythritol 2,4-cyclodiphosphate + 2 Reduced ferredoxin <=> 1-Hydroxy-2-methyl-2-butenyl 4-diphosphate + H2O + 2 Oxidized ferredoxin (R08689, EC 1.17.7.1). Catalysed by (E)-4-hydroxy-3-methylbut-2-enyl-diphosphate synthase: ispG (PAM18_1135). Alternatively: 1-Hydroxy-2-methyl-2-butenyl 4-diphosphate + H2O + Oxidized flavodoxin <=> 2-C-Methyl-D-erythritol 2,4-cyclodiphosphate + Reduced flavodoxin (R10859, EC 1.17.7.3). Catalysed by (E)-4-hydroxy-3-methylbut-2-enyl-diphosphate synthase: ispG.
